A KEGG organism pathway
Organism: Shigella flexneri 2003036 (Prokaryotes > Bacteria > Enterobacteria > Shigella)
Derived from the reference map by orthology, which does not show that the pathway is active here.

Genes:
SFy_2063: Glyceraldehyde-3-phosphate dehydrogenase A [K00134; EC 1.2.1.12]
SFy_2569: glyceraldehyde-3-phosphate dehydrogenase [K00134; EC 1.2.1.12]

This pathway is Pathogenic Escherichia coli infection - Shigella flexneri 2003036.
KEGG pathway sfn05130
Class: Human Diseases > Infectious disease: bacterial
